Cardiolipin Biosynthesis CL(8:0/13:0/a-13:0/a-17:0) (SMP0671000)

Organism: Rattus norvegicus
Category: Metabolite Pathway / Metabolic
Propagated by homology from SMP0228667

Summary
Cardiolipin (CL) is an important component of the inner mitochondrial membrane where it constitutes about 20% of the total lipid composition. It is essential for the optimal function of numerous enzymes that are involved in mitochondrial energy metabolism (Wikipedia). Cardiolipin biosynthesis occurs mainly in the mitochondria, but there also exists an alternative synthesis route for CDP-diacylglycerol that takes place in the endoplasmic reticulum. This second route may supplement this pathway. All membrane-localized enzymes are coloured dark green in the image. First, dihydroxyacetone phosphate (or glycerone phosphate) from glycolysis is used by the cytosolic enzyme glycerol-3-phosphate dehydrogenase [NAD(+)] to synthesize sn-glycerol 3-phosphate. Second, the mitochondrial outer membrane enzyme glycerol-3-phosphate acyltransferase esterifies an acyl-group to the sn-1 position of sn-glycerol 3-phosphate to form 1-acyl-sn-glycerol 3-phosphate (lysophosphatidic acid or LPA). Third, the enzyme 1-acyl-sn-glycerol-3-phosphate acyltransferase converts LPA into phosphatidic acid (PA or 1,2-diacyl-sn-glycerol 3-phosphate) by esterifying an acyl-group to the sn-2 position of the glycerol backbone. PA is then transferred to the inner mitochondrial membrane to continue cardiolipin synthesis. Fourth, magnesium-dependent phosphatidate cytidylyltransferase catalyzes the conversion of PA into CDP-diacylglycerol. Fifth, CDP-diacylglycerol--glycerol-3-phosphate 3-phosphatidyltransferase synthesizes phosphatidylglycerophosphate (PGP). Sixth, phosphatidylglycerophosphatase and protein-tyrosine phosphatase dephosphorylates PGP to form phosphatidylglycerol (PG). Last, cardiolipin synthase catalyzes the synthesis of cardiolipin by transferring a phosphatidyl group from a second CDP-diacylglycerol to PG. It requires a divalent metal cation cofactor.

References
PMID 15057822, PMID 22673903, PMID 15489334, PMID 15632090